# Microbial metabolism in diverse environments - Thalassovita mediterranea (part 2 of 2)
KEGG pathway tmd01120
Organism: Thalassovita mediterranea (Prokaryotes > Bacteria > Alphaproteobacteria > Thalassovita)
The steps and any description are KEGG's general ones. This genome's genes are matched to them by orthology.

## Further reactions
- 3-Oxopropanoate <=> Acetyl-CoA. 3-Oxopropanoate + CoA + NADP+ <=> Acetyl-CoA + CO2 + NADPH + H+ (R00706, EC 1.2.1.18). Catalysed by malonate-semialdehyde dehydrogenase (acetylating) / methylmalonate-semialdehyde dehydrogenase: KUV46_10235.
- Thiosulfate <=> Sulfate. Thiosulfate + 5 H2O + 8 Ferricytochrome c <=> 2 Sulfate + 8 Ferrocytochrome c + 10 H+ (R10151). Catalysed by L-cysteine S-thiosulfotransferase: soxA (KUV46_03340); L-cysteine S-thiosulfotransferase: soxX (KUV46_03325); sulfur-oxidizing protein SoxY: KUV46_03330; sulfur-oxidizing protein SoxZ: soxZ (KUV46_03335).
- Hydrogen sulfide <=> Sulfur. Hydrogen sulfide + 2 Ferricytochrome c <=> Sulfur + 2 Ferrocytochrome c + 2 H+ (R09499, EC 1.8.2.3). Catalysed by sulfide dehydrogenase [flavocytochrome c] flavoprotein chain: KUV46_03320.
- (Z)-But-2-ene-1,2,3-tricarboxylate <=> (2S,3R)-3-Hydroxybutane-1,2,3-tricarboxylate. (2S,3R)-3-Hydroxybutane-1,2,3-tricarboxylate <=> (Z)-But-2-ene-1,2,3-tricarboxylate + H2O (R04425, EC 4.2.1.99). Catalysed by aconitate hydratase A / 2-methylisocitrate dehydratase: acnA.
- Acetaldehyde <=> Acetate. Acetaldehyde + NAD+ + H2O <=> Acetate + NADH + H+ (R00710, EC 1.2.1.3). Catalysed by aldehyde dehydrogenase (NAD+): KUV46_03595.
- Acetaldehyde <=> Acetate. Acetaldehyde + NADP+ + H2O <=> Acetate + NADPH + H+ (R00711, EC 1.2.1.-). Catalysed by aldehyde dehydrogenase: KUV46_02935.
- Glycolate <=> Glyoxylate. Glycolate + NAD+ <=> Glyoxylate + NADH + H+ (R00717, EC 1.1.1.26). Catalysed by glyoxylate reductase: KUV46_07060.
- Fumarate + Acetoacetate <=> 4-Fumarylacetoacetate. Acetoacetate + Fumarate <=> 4-Fumarylacetoacetate + H2O (R01364, EC 3.7.1.2). Catalysed by fumarylacetoacetate (FAA) hydrolase: KUV46_15290.
- Pyruvate <=> Phosphoenolpyruvate. ATP + Pyruvate <=> ADP + Phosphoenolpyruvate (R00200, EC 2.7.1.40). Catalysed by pyruvate kinase: pyk (KUV46_05540).
- Pyruvate <=> Acetyl-CoA. Pyruvate + CoA + NAD+ <=> Acetyl-CoA + CO2 + NADH + H+ (R00209, EC 1.2.1.104). Catalysed by pyruvate dehydrogenase E1 component subunit alpha: pdhA (KUV46_13455); pyruvate dehydrogenase E1 component subunit beta: KUV46_13450; pyruvate dehydrogenase E1 component: KUV46_00540; dihydrolipoyl dehydrogenase: lpdA (KUV46_03985), KUV46_06795, lpdA (KUV46_13435); pyruvate dehydrogenase E2 component (dihydrolipoyllysine-residue acetyltransferase): KUV46_13440.
- Succinate semialdehyde <=> Succinate. Succinate semialdehyde + NAD+ + H2O <=> Succinate + NADH + H+ (R00713, EC 1.2.1.16). Catalysed by succinate-semialdehyde dehydrogenase / glutarate-semialdehyde dehydrogenase: KUV46_09430, KUV46_10950, KUV46_14105.
- Succinate semialdehyde <=> Succinate. Succinate semialdehyde + NADP+ + H2O <=> Succinate + NADPH + H+ (R00714, EC 1.2.1.16, 1.2.1.79). Catalysed by succinate-semialdehyde dehydrogenase / glutarate-semialdehyde dehydrogenase: KUV46_09430, KUV46_10950, KUV46_14105.
- (S)-3-Hydroxybutanoyl-CoA <=> Acetoacetyl-CoA. (S)-3-Hydroxybutanoyl-CoA + NADP+ <=> Acetoacetyl-CoA + NADPH + H+ (R01976, EC 1.1.1.157). Catalysed by 3-hydroxybutyryl-CoA dehydrogenase: KUV46_04935.
- Adipyl-CoA <=> 5-Carboxy-2-pentenoyl-CoA. Adipyl-CoA + FAD <=> 5-Carboxy-2-pentenoyl-CoA + FADH2 (R06943, EC 1.3.99.-). Catalysed by acyl-CoA dehydrogenase: KUV46_14360.
- L-Glutamate <=> L-Glutamine. 2 L-Glutamate + NADP+ <=> L-Glutamine + 2-Oxoglutarate + NADPH + H+ (R00114, EC 1.4.1.13). Catalysed by glutamate synthase (NADPH) large chain: gltB; glutamate synthase (NADPH) small chain: KUV46_08145.
- L-Glutamate <=> 2-Oxoglutarate. L-Glutamate + NAD+ + H2O <=> 2-Oxoglutarate + Ammonia + NADH + H+ (R00243, EC 1.4.1.2). Catalysed by glutamate dehydrogenase: KUV46_03550.
- 2-Oxoglutarate <=> Succinyl-CoA. 2-Oxoglutarate + CoA + NAD+ <=> Succinyl-CoA + CO2 + NADH + H+ (R08549, EC 1.2.1.105). Catalysed by 2-oxoglutarate dehydrogenase E1 component: KUV46_05550; dihydrolipoyl dehydrogenase: lpdA, KUV46_06795; 2-oxoglutarate dehydrogenase E2 component (dihydrolipoamide succinyltransferase): odhB (KUV46_05545).
- L-Glutamate <=> L-Glutamyl-tRNA(Glu). tRNA(Glu) + L-Glutamate + ATP <=> L-Glutamyl-tRNA(Glu) + Diphosphate + AMP (R05578, EC 6.1.1.17). Catalysed by glutamyl-tRNA synthetase: gltX (KUV46_13530), gltX (KUV46_13855).
- 5-Aminolevulinate <=> Porphobilinogen. 2 5-Aminolevulinate <=> Porphobilinogen + 2 H2O (R00036, EC 4.2.1.24). Catalysed by porphobilinogen synthase: hemB (KUV46_12765).
- Porphobilinogen <=> Hydroxymethylbilane. 4 Porphobilinogen + H2O <=> Hydroxymethylbilane + 4 Ammonia (R00084, EC 2.5.1.61). Catalysed by hydroxymethylbilane synthase: hemC (KUV46_06590).
- Hydroxymethylbilane <=> Uroporphyrinogen III. Hydroxymethylbilane <=> Uroporphyrinogen III + H2O (R03165, EC 4.2.1.75). Catalysed by uroporphyrinogen-III synthase: KUV46_06585.
- Uroporphyrinogen III <=> Precorrin 2. 2 S-Adenosyl-L-methionine + Uroporphyrinogen III <=> 2 S-Adenosyl-L-homocysteine + Precorrin 2 (R03194, EC 2.1.1.107). Catalysed by uroporphyrin-III C-methyltransferase / precorrin-2 dehydrogenase / sirohydrochlorin ferrochelatase: cysG (KUV46_00660).
- Precorrin 2 <=> Sirohydrochlorin. Precorrin 2 + NAD+ <=> Sirohydrochlorin + NADH + H+ (R03947, EC 1.3.1.76). Catalysed by uroporphyrin-III C-methyltransferase / precorrin-2 dehydrogenase / sirohydrochlorin ferrochelatase: cysG.
- 3-Phospho-D-glycerate <=> 3-Phosphonooxypyruvate. 3-Phospho-D-glycerate + NAD+ <=> 3-Phosphonooxypyruvate + NADH + H+ (R01513, EC 1.1.1.95). Catalysed by D-3-phosphoglycerate dehydrogenase / 2-oxoglutarate reductase: serA (KUV46_04840).
- D-Ribose 5-phosphate <=> 5-Phospho-alpha-D-ribose 1-diphosphate. ATP + D-Ribose 5-phosphate <=> AMP + 5-Phospho-alpha-D-ribose 1-diphosphate (R01049, EC 2.7.6.1). Catalysed by ribose-phosphate pyrophosphokinase: KUV46_09435.
- D-Lysine <=> 6-Amino-2-oxohexanoate. D-Lysine + 2-Oxo acid <=> 6-Amino-2-oxohexanoate + D-Amino acid (R02851, EC 2.6.1.21). Catalysed by D-alanine transaminase: KUV46_08225.
- L-Serine <=> O-Acetyl-L-serine. L-Serine + Acetyl-CoA <=> O-Acetyl-L-serine + CoA (R00586, EC 2.3.1.30). Catalysed by serine O-acetyltransferase: cysE (KUV46_10070).
- Hydrogen sulfide + O-Acetyl-L-serine <=> Acetate + L-Cysteine. O-Acetyl-L-serine + Hydrogen sulfide <=> L-Cysteine + Acetate (R00897, EC 2.5.1.47). Catalysed by cysteine synthase: KUV46_07025, KUV46_13100.
- L-Serine <=> 5,10-Methylenetetrahydromethanopterin. L-Serine + 5,6,7,8-Tetrahydromethanopterin <=> 5,10-Methylenetetrahydromethanopterin + Glycine + H2O (R09099, EC 2.1.2.1). Catalysed by glycine hydroxymethyltransferase: KUV46_13220.
- 2-Phospho-D-glycerate <=> 3-Phospho-D-glycerate (R01518, EC 5.4.2.11). Catalysed by 2,3-bisphosphoglycerate-dependent phosphoglycerate mutase: gpmA (KUV46_05440).
- alpha-D-Glucose 6-phosphate <=> beta-D-Fructose 6-phosphate (R02740, EC 5.3.1.9). Catalysed by glucose-6-phosphate isomerase: pgi.
- 4-Maleylacetoacetate <=> 4-Fumarylacetoacetate (R03181, EC 5.2.1.2). Catalysed by maleylacetoacetate isomerase: maiA (KUV46_15285).
- S-(Hydroxymethyl)glutathione <=> S-Formylglutathione. S-(Hydroxymethyl)glutathione + NAD+ <=> S-Formylglutathione + NADH + H+ (R06983, EC 1.1.1.284). Catalysed by S-(hydroxymethyl)glutathione dehydrogenase / alcohol dehydrogenase: KUV46_03450, KUV46_11410.
- S-Formylglutathione <=> Formate. S-Formylglutathione + H2O <=> Formate + Glutathione (R00527, EC 3.1.2.12). Catalysed by S-formylglutathione hydrolase: fghA (KUV46_03425).
- 4-Hydroxybenzaldehyde <=> 4-Hydroxybenzoate. 4-Hydroxybenzaldehyde + NADP+ + H2O <=> 4-Hydroxybenzoate + NADPH + H+ (R01294, EC 1.2.1.96). Catalysed by 4-hydroxybenzaldehyde dehydrogenase (NADP+): KUV46_09890.
- L-Aspartate 4-semialdehyde <=> (2S,4S)-4-Hydroxy-2,3,4,5-tetrahydrodipicolinate. L-Aspartate 4-semialdehyde + Pyruvate <=> (2S,4S)-4-Hydroxy-2,3,4,5-tetrahydrodipicolinate + H2O (R10147, EC 4.3.3.7). Catalysed by 4-hydroxy-tetrahydrodipicolinate synthase: dapA (KUV46_00465).
- Ectoine <=> 5-Hydroxyectoine. Ectoine + 2-Oxoglutarate + Oxygen <=> 5-Hydroxyectoine + Succinate + CO2 (R08050, EC 1.14.11.55). Catalysed by ectoine hydroxylase: thpD (KUV46_07470).
- 3-Hydroxypimeloyl-CoA <=> 3-Oxopimeloyl-CoA. 3-Hydroxypimeloyl-CoA + NAD+ <=> 3-Oxopimeloyl-CoA + NADH + H+ (R05305, EC 1.1.1.35). Catalysed by 3-hydroxyacyl-CoA dehydrogenase / enoyl-CoA hydratase / 3-hydroxybutyryl-CoA epimerase: KUV46_03020, KUV46_04255.
- Xanthine <=> Urate. Xanthine + NAD+ + H2O <=> Urate + NADH + H+ (R02103, EC 1.17.1.4). Catalysed by xanthine dehydrogenase YagR molybdenum-binding subunit: KUV46_10590, KUV46_12145; xanthine dehydrogenase YagS FAD-binding subunit: KUV46_10585, KUV46_12150; xanthine dehydrogenase YagT iron-sulfur-binding subunit: KUV46_10580, KUV46_12155.
- Ammonia <=> L-Glutamine. ATP + L-Glutamate + Ammonia <=> ADP + Orthophosphate + L-Glutamine (R00253, EC 6.3.1.2). Catalysed by glutamine synthetase: glnA (KUV46_12830).
- Acrylic acid <=> Acrylamide. Acrylic acid + Ammonia <=> Acrylamide + H2O (R05551, EC 3.5.1.4). Catalysed by amidase: KUV46_15215.
- 3'-Phosphoadenylyl sulfate <=> Adenylyl sulfate. 3'-Phosphoadenylyl sulfate + H2O <=> Adenylyl sulfate + Orthophosphate (R00508, EC 3.1.3.7). Catalysed by 3'(2'), 5'-bisphosphate nucleotidase: cysQ (KUV46_07615).
- O-Succinyl-L-homoserine + Hydrogen sulfide <=> L-Homocysteine + Succinate (R01288, EC 2.5.1.-). Catalysed by O-succinylhomoserine sulfhydrylase: metZ (KUV46_07525).
- Thiosulfate <=> Sulfite. Thiosulfate + Cyanide ion <=> Sulfite + Thiocyanate (R01931, EC 2.8.1.1). Catalysed by thiosulfate/3-mercaptopyruvate sulfurtransferase: KUV46_13105.
- D-Glucose 1-phosphate <=> UDP-glucose. UTP + D-Glucose 1-phosphate <=> Diphosphate + UDP-glucose (R00289, EC 2.7.7.9). Catalysed by UTP--glucose-1-phosphate uridylyltransferase: galU (KUV46_00485).
- UDP-glucose <=> UDP-glucuronate. UDP-glucose + H2O + 2 NAD+ <=> UDP-glucuronate + 2 NADH + 2 H+ (R00286, EC 1.1.1.22). Catalysed by UDPglucose 6-dehydrogenase: KUV46_05690.
- O-Phospho-L-serine <=> L-Serine. O-Phospho-L-serine + H2O <=> L-Serine + Orthophosphate (R00582, EC 3.1.3.3). Catalysed by phosphoserine phosphatase: serB (KUV46_02660).
- Ethanol <=> Acetaldehyde. Ethanol + NAD+ <=> Acetaldehyde + NADH + H+ (R00754, EC 1.1.1.1). Catalysed by S-(hydroxymethyl)glutathione dehydrogenase / alcohol dehydrogenase: KUV46_03450, KUV46_11410.
- D-Fructose 1-phosphate <=> Glycerone phosphate. D-Fructose 1-phosphate <=> Glycerone phosphate + D-Glyceraldehyde (R02568, EC 4.1.2.13). Catalysed by fructose-bisphosphate aldolase, class I: KUV46_05395.
- D-Glucono-1,5-lactone <=> D-Gluconic acid. D-Glucono-1,5-lactone + H2O <=> D-Gluconic acid (R01519, EC 3.1.1.17). Catalysed by gluconolactonase: KUV46_02715.
- beta-D-Glucose <=> beta-D-Glucose 6-phosphate. ATP + beta-D-Glucose <=> ADP + beta-D-Glucose 6-phosphate (R01600, EC 2.7.1.2). Catalysed by glucokinase: KUV46_10615.
- alpha-D-Glucose <=> alpha-D-Glucose 6-phosphate. ATP + alpha-D-Glucose <=> ADP + alpha-D-Glucose 6-phosphate (R01786, EC 2.7.1.2). Catalysed by glucokinase: KUV46_10615.
- D-Glucose 1-phosphate <=> alpha-D-Glucose 6-phosphate (R00959, EC 5.4.2.2). Catalysed by phosphomannomutase / phosphoglucomutase: KUV46_05685.
- Delta4-Dafachronic acid <=> (25S)-3-Oxocholest-4-en-26-oyl-CoA. ATP + Delta4-Dafachronic acid + CoA <=> AMP + Diphosphate + (25S)-3-Oxocholest-4-en-26-oyl-CoA (R10770, EC 6.2.1.42). Catalysed by 3-oxocholest-4-en-26-oate---CoA ligase: KUV46_02380.
- (25R)-3-Oxocholest-4-en-26-oate <=> (25R)-3-Oxocholest-4-en-26-oyl-CoA. (25R)-3-Oxocholest-4-en-26-oate + ATP + CoA <=> (25R)-3-Oxocholest-4-en-26-oyl-CoA + AMP + Diphosphate (R13461, EC 6.2.1.42). Catalysed by 3-oxocholest-4-en-26-oate---CoA ligase: KUV46_02380.
- Pyridoxamine <=> Pyridoxal. Pyridoxamine + H2O + Oxygen <=> Pyridoxal + Ammonia + Hydrogen peroxide (R01710, EC 1.4.3.5). Catalysed by pyridoxamine 5'-phosphate oxidase: pdxH (KUV46_11235).
- Pyridoxine <=> Pyridoxal. Pyridoxine + Oxygen <=> Pyridoxal + Hydrogen peroxide (R01711, EC 1.4.3.5). Catalysed by pyridoxamine 5'-phosphate oxidase: pdxH.
- L-Homoserine <=> O-Phospho-L-homoserine. ATP + L-Homoserine <=> ADP + O-Phospho-L-homoserine (R01771, EC 2.7.1.39). Catalysed by homoserine kinase type II: thrB (KUV46_00115).
- O-Phospho-L-homoserine <=> L-Threonine. O-Phospho-L-homoserine + H2O <=> L-Threonine + Orthophosphate (R01466, EC 4.2.3.1). Catalysed by threonine synthase: thrC (KUV46_14030).
- L-Threonine <=> Glycine. L-Threonine <=> Glycine + Acetaldehyde (R00751, EC 4.1.2.48). Catalysed by threonine aldolase: KUV46_04400.
- L-Homoserine <=> L-Aspartate 4-semialdehyde. L-Homoserine + NAD+ <=> L-Aspartate 4-semialdehyde + NADH + H+ (R01773, EC 1.1.1.3). Catalysed by homoserine dehydrogenase: KUV46_13790.
- L-Homoserine <=> L-Aspartate 4-semialdehyde. L-Homoserine + NADP+ <=> L-Aspartate 4-semialdehyde + NADPH + H+ (R01775, EC 1.1.1.3). Catalysed by homoserine dehydrogenase: KUV46_13790.
- L-Homoserine <=> O-Succinyl-L-homoserine. Succinyl-CoA + L-Homoserine <=> CoA + O-Succinyl-L-homoserine (R01777, EC 2.3.1.46). Catalysed by homoserine O-acetyltransferase/O-succinyltransferase: KUV46_03925, KUV46_08595.
- epsilon-Caprolactone <=> 6-Hydroxyhexanoic acid. epsilon-Caprolactone + H2O <=> 6-Hydroxyhexanoic acid (R03751, EC 3.1.1.17). Catalysed by gluconolactonase: KUV46_02715.
- LL-2,6-Diaminoheptanedioate <=> meso-2,6-Diaminoheptanedioate (R02735, EC 5.1.1.7). Catalysed by diaminopimelate epimerase: dapF (KUV46_05975).
- meso-2,6-Diaminoheptanedioate <=> L-Lysine. meso-2,6-Diaminoheptanedioate <=> L-Lysine + CO2 (R00451, EC 4.1.1.20). Catalysed by diaminopimelate decarboxylase: lysA (KUV46_05950).
- 3-Hydroxy-3-(4-methylpent-3-en-1-yl)glutaryl-CoA <=> 7-Methyl-3-oxo-6-octenoyl-CoA. 3-Hydroxy-3-(4-methylpent-3-en-1-yl)glutaryl-CoA <=> 7-Methyl-3-oxo-6-octenoyl-CoA + Acetate (R08090, EC 4.1.3.4). Catalysed by hydroxymethylglutaryl-CoA lyase: KUV46_03890.
- (2E)-5-Methylhexa-2,4-dienoyl-CoA <=> 3-Hydroxy-5-methylhex-4-enoyl-CoA. (2E)-5-Methylhexa-2,4-dienoyl-CoA + H2O <=> 3-Hydroxy-5-methylhex-4-enoyl-CoA (R08093, EC 4.2.1.17). Catalysed by enoyl-CoA hydratase: KUV46_03700; 3-hydroxyacyl-CoA dehydrogenase / enoyl-CoA hydratase / 3-hydroxybutyryl-CoA epimerase: KUV46_03020, KUV46_04255.
- 3-Hydroxy-5-methylhex-4-enoyl-CoA <=> 5-Methyl-3-oxo-4-hexenoyl-CoA. 3-Hydroxy-5-methylhex-4-enoyl-CoA + NAD+ <=> 5-Methyl-3-oxo-4-hexenoyl-CoA + NADH + H+ (R08094, EC 1.1.1.35). Catalysed by 3-hydroxyacyl-CoA dehydrogenase / enoyl-CoA hydratase / 3-hydroxybutyryl-CoA epimerase: KUV46_03020, KUV46_04255.
- O-Phospho-L-serine <=> 3-Phosphonooxypyruvate. O-Phospho-L-serine + 2-Oxoglutarate <=> 3-Phosphonooxypyruvate + L-Glutamate (R04173, EC 2.6.1.52). Catalysed by phosphoserine aminotransferase: KUV46_04835.
- 2,3,4,5-Tetrahydrodipicolinate <=> (2S,4S)-4-Hydroxy-2,3,4,5-tetrahydrodipicolinate. 2,3,4,5-Tetrahydrodipicolinate + NAD+ + H2O <=> (2S,4S)-4-Hydroxy-2,3,4,5-tetrahydrodipicolinate + NADH + H+ (R04198, EC 1.17.1.8). Catalysed by 4-hydroxy-tetrahydrodipicolinate reductase: dapB (KUV46_02055).
- 2,3,4,5-Tetrahydrodipicolinate <=> (2S,4S)-4-Hydroxy-2,3,4,5-tetrahydrodipicolinate. 2,3,4,5-Tetrahydrodipicolinate + NADP+ + H2O <=> (2S,4S)-4-Hydroxy-2,3,4,5-tetrahydrodipicolinate + NADPH + H+ (R04199, EC 1.17.1.8). Catalysed by 4-hydroxy-tetrahydrodipicolinate reductase: dapB.
- 2,3,4,5-Tetrahydrodipicolinate <=> N-Succinyl-2-L-amino-6-oxoheptanedioate. Succinyl-CoA + 2,3,4,5-Tetrahydrodipicolinate + H2O <=> CoA + N-Succinyl-2-L-amino-6-oxoheptanedioate (R04365, EC 2.3.1.117). Catalysed by 2,3,4,5-tetrahydropyridine-2,6-dicarboxylate N-succinyltransferase: dapD (KUV46_09290).
- N-Succinyl-LL-2,6-diaminoheptanedioate <=> N-Succinyl-2-L-amino-6-oxoheptanedioate. N-Succinyl-LL-2,6-diaminoheptanedioate + 2-Oxoglutarate <=> N-Succinyl-2-L-amino-6-oxoheptanedioate + L-Glutamate (R04475, EC 2.6.1.17). Catalysed by acetylornithine/N-succinyldiaminopimelate aminotransferase: KUV46_11335.
- 1,2-Dichloroethane <=> 2-Chloroethanol. 1,2-Dichloroethane + H2O <=> 2-Chloroethanol + Hydrochloric acid (R05284, EC 3.8.1.5). Catalysed by haloalkane dehalogenase: KUV46_01310, KUV46_03100.
- Chloroacetaldehyde <=> Chloroacetic acid. Chloroacetaldehyde + NAD+ + H2O <=> Chloroacetic acid + NADH + H+ (R05286, EC 1.2.1.3). Catalysed by aldehyde dehydrogenase (NAD+): KUV46_03595.
- Chloroacetic acid <=> Glycolate. Chloroacetic acid + H2O <=> Glycolate + Hydrochloric acid (R05287, EC 3.8.1.2). Catalysed by 2-haloacid dehalogenase: KUV46_06265.
- trans-1,3-Dichloropropene <=> trans-3-Chloro-2-propene-1-ol. trans-1,3-Dichloropropene + H2O <=> trans-3-Chloro-2-propene-1-ol + Hydrochloric acid (R05367, EC 3.8.1.5). Catalysed by haloalkane dehalogenase: KUV46_01310, KUV46_03100.
- trans-3-Chloro-2-propene-1-ol <=> trans-3-Chloroallyl aldehyde. trans-3-Chloro-2-propene-1-ol + NAD+ <=> trans-3-Chloroallyl aldehyde + NADH + H+ (R05233, EC 1.1.1.1). Catalysed by S-(hydroxymethyl)glutathione dehydrogenase / alcohol dehydrogenase: KUV46_03450, KUV46_11410.
- trans-3-Chloroallyl aldehyde <=> trans-3-Chloroacrylic acid. trans-3-Chloroallyl aldehyde + H2O <=> trans-3-Chloroacrylic acid + 2 H+ (R05237, EC 1.2.1.3). Catalysed by aldehyde dehydrogenase (NAD+): KUV46_03595.
- cis-1,3-Dichloropropene <=> cis-3-Chloro-2-propene-1-ol. cis-1,3-Dichloropropene + H2O <=> cis-3-Chloro-2-propene-1-ol + Hydrochloric acid (R05368, EC 3.8.1.5). Catalysed by haloalkane dehalogenase: KUV46_01310, KUV46_03100.
- cis-3-Chloro-2-propene-1-ol <=> cis-3-Chloroallyl aldehyde. cis-3-Chloro-2-propene-1-ol + NAD+ <=> cis-3-Chloroallyl aldehyde + NADH + H+ (R05234, EC 1.1.1.1). Catalysed by S-(hydroxymethyl)glutathione dehydrogenase / alcohol dehydrogenase: KUV46_03450, KUV46_11410.
- cis-3-Chloroallyl aldehyde <=> cis-3-Chloroacrylic acid. cis-3-Chloroallyl aldehyde + H2O <=> cis-3-Chloroacrylic acid + 2 H+ (R05238, EC 1.2.1.3). Catalysed by aldehyde dehydrogenase (NAD+): KUV46_03595.
- 1,3,4,6-Tetrachloro-1,4-cyclohexadiene <=> 2,4,5-Trichloro-2,5-cyclohexadiene-1-ol. 1,3,4,6-Tetrachloro-1,4-cyclohexadiene + H2O <=> 2,4,5-Trichloro-2,5-cyclohexadiene-1-ol + Hydrochloric acid (R05369, EC 3.8.1.5). Catalysed by haloalkane dehalogenase: KUV46_01310, KUV46_03100.
- 2,4,5-Trichloro-2,5-cyclohexadiene-1-ol <=> 2,5-Dichloro-2,5-cyclohexadiene-1,4-diol. 2,4,5-Trichloro-2,5-cyclohexadiene-1-ol + H2O <=> 2,5-Dichloro-2,5-cyclohexadiene-1,4-diol + Hydrochloric acid (R05370, EC 3.8.1.5). Catalysed by haloalkane dehalogenase: KUV46_01310, KUV46_03100.
- Phenylpropanoate <=> cis-3-(Carboxy-ethyl)-3,5-cyclo-hexadiene-1,2-diol. Phenylpropanoate + Oxygen + NADH + H+ <=> cis-3-(Carboxy-ethyl)-3,5-cyclo-hexadiene-1,2-diol + NAD+ (R06782, EC 1.14.12.19). Catalysed by 3-phenylpropionate/trans-cinnamate dioxygenase ferredoxin reductase component: KUV46_06410.
- Ferulate <=> Feruloyl-CoA. Ferulate + CoA + ATP <=> Feruloyl-CoA + Products of ATP breakdown (R05744, EC 6.2.1.34). Catalysed by trans-feruloyl-CoA synthase: KUV46_07295, KUV46_09790.
- N-Cyclohexylformamide <=> Cyclohexyl isocyanide. N-Cyclohexylformamide <=> Cyclohexyl isocyanide + H2O (R05771, EC 4.2.1.103). Catalysed by cyclohexyl-isocyanide hydratase: KUV46_11275.
- 1-Hydroxymethylnaphthalene <=> 1-Naphthaldehyde. 1-Hydroxymethylnaphthalene + NAD+ <=> 1-Naphthaldehyde + NADH + H+ (R06917, EC 1.1.1.1). Catalysed by S-(hydroxymethyl)glutathione dehydrogenase / alcohol dehydrogenase: KUV46_03450, KUV46_11410.
- (2-Naphthyl)methanol <=> 2-Naphthaldehyde. (2-Naphthyl)methanol + NAD+ <=> 2-Naphthaldehyde + NADH + H+ (R06927, EC 1.1.1.1). Catalysed by S-(hydroxymethyl)glutathione dehydrogenase / alcohol dehydrogenase: KUV46_03450, KUV46_11410.
- 2-Phenylacetamide <=> Phenylacetic acid. 2-Phenylacetamide + H2O <=> Phenylacetic acid + Ammonia (R02540, EC 3.5.1.4). Catalysed by amidase: KUV46_15215.
- beta-1,2,3,4,5,6-Hexachlorocyclohexane <=> beta-2,3,4,5,6-Pentachlorocyclohexanol. beta-1,2,3,4,5,6-Hexachlorocyclohexane + H2O <=> beta-2,3,4,5,6-Pentachlorocyclohexanol + Hydrochloric acid (R07669, EC 3.8.1.5). Catalysed by haloalkane dehalogenase: KUV46_01310, KUV46_03100.
- beta-2,3,4,5,6-Pentachlorocyclohexanol <=> beta-2,3,5,6-Tetrachloro-1,4-cyclohexanediol. beta-2,3,4,5,6-Pentachlorocyclohexanol + H2O <=> beta-2,3,5,6-Tetrachloro-1,4-cyclohexanediol + Hydrochloric acid (R07670, EC 3.8.1.5). Catalysed by haloalkane dehalogenase: KUV46_01310, KUV46_03100.
- Thiobenzamide <=> Thiobenzamide S-oxide. Thiobenzamide + Oxygen + NADPH + H+ <=> Thiobenzamide S-oxide + NADP+ + H2O (R07836, EC 1.14.13.-). Catalysed by monooxygenase: KUV46_11010.
- Thiobenzamide S-oxide <=> Thiobenzamide S,S-dioxide. Thiobenzamide S-oxide + NADPH + H+ + Oxygen <=> Thiobenzamide S,S-dioxide + NADP+ + H2O (R07837, EC 1.14.13.-). Catalysed by monooxygenase: KUV46_11010.
- Benzamide <=> Benzoate. Benzamide + H2O <=> Benzoate + Ammonia (R05590, EC 3.5.1.4). Catalysed by amidase: KUV46_15215.
- Trinitrotoluene <=> 4-Hydroxylamino-2,6-dinitrotoluene. Trinitrotoluene + 2 NADPH + 2 H+ <=> 4-Hydroxylamino-2,6-dinitrotoluene + 2 NADP+ + H2O (R08014, EC 1.-.-.-). Catalysed by N-ethylmaleimide reductase: KUV46_04970, KUV46_07125.
- Trinitrotoluene <=> 4-Hydroxylamino-2,6-dinitrotoluene. Trinitrotoluene + 2 NADH + 2 H+ <=> 4-Hydroxylamino-2,6-dinitrotoluene + 2 NAD+ + H2O (R08017, EC 1.-.-.-). Catalysed by N-ethylmaleimide reductase: KUV46_04970, KUV46_07125.
- Trinitrotoluene <=> 2-Hydroxylamino-4,6-dinitrotoluene. Trinitrotoluene + 2 NADH + 2 H+ <=> 2-Hydroxylamino-4,6-dinitrotoluene + 2 NAD+ + H2O (R08042, EC 1.-.-.-). Catalysed by N-ethylmaleimide reductase: KUV46_04970, KUV46_07125.
- Ethanol <=> Acetaldehyde. Ethanol + Ubiquinone <=> Acetaldehyde + Ubiquinol (R09479, EC 1.1.5.5). Catalysed by alcohol dehydrogenase (quinone), dehydrogenase subunit: KUV46_05025.
- 4-Hydroxy-3-methylbenzaldehyde <=> 4-Hydroxy-3-methylbenzoate. 4-Hydroxy-3-methylbenzaldehyde + NADP+ + H2O <=> 4-Hydroxy-3-methylbenzoate + NADPH + H+ (R11195, EC 1.2.1.96). Catalysed by 4-hydroxybenzaldehyde dehydrogenase (NADP+): KUV46_09890.

## Other genes on the map
- KUV46_06415: 2Fe-2S iron-sulfur cluster binding domain-containing protein [K04755]

## Modules complete in this genome
- Ectoine biosynthesis, aspartate => ectoine (M00033)
- Pentose phosphate pathway, non-oxidative phase, fructose-6P => ribose-5P (M00007)
- Entner-Doudoroff pathway, glucose-6P => glyceraldehyde-3P + pyruvate (M00008)
- CAM (Crassulacean acid metabolism), dark (M00168)
- CAM (Crassulacean acid metabolism), light (M00169)
